2014_5_15_model (marichards/methanococcus): Phenylalanine, tyrosine and tryptophan biosynthesis
Organism: an organism or community that the file does not name
19 reactions and 17 genes.
The model file names no subsystems; reactions are grouped by the subsystem or pathway that their identifiers have in BiGG, VMH, KEGG or MetaCyc, so a group may be only a fragment of its pathway.

- Oxaloacetate + Pretyrosine <-> L-Aspartate + Prephenate in the cytosol. L-Aspartate:2-oxoglutarate aminotransferase (EC 2.6.1.57, 2.6.1.78), encoded by mmp1072 or mmp1527.
- H + Prephenate -> CO2 + H2O + Phenylpyruvate in the cytosol. Prephenate hydro-lyase (decarboxylating) (EC 4.2.1.51, 4.2.1.91), encoded by mmp1528.
- NADP + Prephenate -> CO2 + NADPH + p-hydroxyphenylpyruvate in the cytosol. Prephenate:NADP+ oxidoreductase(decarboxylating) (EC 1.3.1.13), encoded by mmp1514.
- NAD + Prephenate -> CO2 + NADH + p-hydroxyphenylpyruvate in the cytosol. Prephenate:NAD+ oxidoreductase(decarboxylating) (EC 1.3.1.12), encoded by mmp1514.
- ATP + Shikimate <-> ADP + 3-phosphoshikimate in the cytosol. ATP:shikimate 3-phosphotransferase (EC 2.7.1.71), encoded by mmp0320.
- Phosphoenolpyruvate + 3-phosphoshikimate <-> H + Phosphate + 5-O-1-Carboxyvinyl-3-phosphoshikimate in the cytosol. Phosphoenolpyruvate:3-phosphoshikimate (EC 2.5.1.19), encoded by mmp1205.
- 5-O-1-Carboxyvinyl-3-phosphoshikimate -> H + Phosphate + Chorismate in the cytosol. 5-O-(1-Carboxyvinyl)-3-phosphoshikimate phosphate-lyase (EC 4.2.3.5), encoded by mmp1333.
- NH3 + Chorismate -> H + H2O + Pyruvate + Anthranilate in the cytosol. Chorismate pyruvate-lyase (amino-accepting) (EC 4.1.3.27), encoded by mmp1006 and mmp1005.
- PRPP + Anthranilate -> PPi + N-5-phosphoribosyl-anthranilate in the cytosol. N-(5-Phospho-D-ribosyl)anthranilate:pyrophosphate (EC 2.4.2.18), encoded by mmp1007.
- N-5-phosphoribosyl-anthranilate <-> 1-2-carboxyphenylamino-1-deoxyribulose_5-phosphate in the cytosol. N-(5-Phospho-beta-D-ribosyl)anthranilate ketol-isomerase (EC 5.3.1.24), encoded by mmp1004.
- H + 1-2-carboxyphenylamino-1-deoxyribulose_5-phosphate -> CO2 + H2O + Indoleglycerol_phosphate in the cytosol. 1-(2-Carboxyphenylamino)-1-deoxy-D-ribulose-5-phosphate (EC 4.1.1.48), encoded by mmp1008.
- Indoleglycerol_phosphate <-> Glyceraldehyde3-phosphate + indol in the cytosol. (1S,2R)-1-C-(indol-3-yl)glycerol 3-phosphate (EC 4.1.2.8, 4.2.1.20), encoded by mmp1002 and mmp1003.
- L-Serine + indol -> H2O + L-Tryptophan in the cytosol. L-Serine hydro-lyase (adding indoleglycerol-phosphate) (EC 4.2.1.122, 4.2.1.20), encoded by mmp1002 and mmp1003.
- L-Glutamine + Chorismate -> H + L-Glutamate + Pyruvate + Anthranilate in the cytosol. Chorismate pyruvate-lyase (amino-accepting) (EC 4.1.3.27), encoded by mmp1006 and mmp1005.
- Chorismate -> Prephenate in the cytosol. Chorismate pyruvatemutase (EC 5.4.99.5), no gene assigned.
- NADP + Shikimate <-> H + NADPH + 3-Dehydroshikimate in the cytosol. Shikimate:NADP+ 5-oxidoreductase (EC 1.1.1.25, 1.1.1.282), encoded by mmp0936.
- H2O + Phosphoenolpyruvate + D-Erythrose4-phosphate -> H + DAHP + Phosphate in the cytosol. Phosphoenolpyruvate:D-erythrose-4-phosphate (EC 2.5.1.54, 4.1.2.15), encoded by mmp1528.
- DAHP -> H + 5-Dehydroquinate + Phosphate in the cytosol. 2-Dehydro-3-deoxy-D-arabino-heptonate 7-phosphate phosphate-lyase (EC 4.2.3.4), encoded by mmp0006.
- 5-Dehydroquinate -> H2O + 3-Dehydroshikimate in the cytosol. 3-Dehydroquinate hydro-lyase (EC 4.2.1.10), encoded by mmp1394.

Genes: mmp0006, mmp1002, mmp1003, mmp1008, mmp1394, mmp1072, mmp1527, mmp1528, mmp1006, mmp1005, mmp1333, mmp1205, mmp1514, mmp0320, mmp1004, mmp0936, mmp1007